One subsystem of 1496.3081.PATRIC.KEGGprot.bhi (csbl/cdifficile_diet_interactions), a genome-scale metabolic model of an organism or community that the file does not name: 7 reactions and 3 genes.
The model file names no subsystems; reactions are grouped by the subsystem or pathway that their identifiers have in BiGG, VMH, KEGG or MetaCyc, so a group may be only a fragment of its pathway.
Identifiers like pla:Plav_2252 are KEGG genes, often of other species, which seem to stand in for this genome's matching genes.

1. Dienelactone Hydrolase, EC 3.1.1.45
   2-Chloro-5-methyl-cis-dienelactone + H2O <-> 2-Chloro-5-methylmaleylacetate + H+  (cytosol)
   Genes: pla:Plav_2252

2. Dienelactone Hydrolase, EC 3.1.1.45
   3-Chloro-2-methylmaleylacetate + H+ -> 3-Chloro-2-methyldienelactone + H2O  (cytosol)
   Genes: pla:Plav_2252

3. 4-Methylmuconolactone lyase (decyclizing), EC 5.5.1.1, 5.5.1.7
   4-Methylmuconolactone -> H+ + 3-Methyl-cis,cis-muconate  (cytosol)
   Genes: psuu:Psuf_018500

4. muconate cycloisomerase, EC 5.5.1.1
   3-Methyl-cis,cis-muconate + H+ <-> 3-Methylmuconolactone  (cytosol)
   Genes: psuu:Psuf_018500

5. Toluene,NADPH:oxogen oxidoreductase (2-hydroxylating), EC 1.14.13.7
   Toluol + NADPH + O2 + H+ -> o-Cresol + H2O + NADP  (cytosol)
   Genes: marj:MARI_05380

6. o-Cresol,NADPH:oxogen oxidoreductase (2-hydroxylating), EC 1.14.13.7
   NADPH + O2 + H+ + o-Cresol -> 3-Methylcatechol + H2O + NADP  (cytosol)
   Genes: marj:MARI_05380

7. 4-Hydroxybenzaldehyde:NADP+ oxidoreductase, EC 1.2.1.7
   p-Hydroxybenzaldehyde + H2O + NADP <-> NADPH + 2 H+ + 4-Hydroxybenzoate  (cytosol)

Subsystem: Toluene degradation